filtered-Reactions.tbl (DriesClose/Validation-PaRMMoSaHN): mitochondrial NADPH production (yeast)
Organism: an organism or community that the file does not name
3 reactions and 2 genes.

reaction | equation | compartment | EC | gene rule | PMID
rxn00078_c0: ATP:NADH 2'-phosphotransferase | ATP + NADH -> H+ + ADP + NADPH | cytosol | 2.7.1.86, 2.7.1.96 | NOEMGP_16130 | -
rxn06108_c0: NADH:ubiquinone oxidoreductase | H+ + NADH + Q -> NAD + QH2 | cytosol | 1.6.5.9 | NOEMGP_00145 | -
rxn37813_c0: DPNH-coenzyme Q reductase | H+ + NADH + Ubiquinone-8 -> NAD + Ubiquinol-8 | cytosol | 1.6.5.9 | NOEMGP_00145 | -